One subsystem of Rhodosporidium toruloides-GEM_v1.3.0 (ranaabarghout/kinGEMs), a genome-scale metabolic model of Rhodotorula toruloides NP11: 276 reactions and 190 genes (part 2 of 2).
The model file names no subsystems; reactions are grouped by the subsystem or pathway that their identifiers have in BiGG, VMH, KEGG or MetaCyc, so a group may be only a fragment of its pathway.

reaction | equation | compartment | EC | gene rule | PMID
N-acteylglutamate synthase | acetyl-CoA + L-glutamate → coenzyme A + H+ + N-acetyl-L-glutamate | mitochondrion | 2.3.1.1, 2.3.1.35 | RHTO_05134 | -
acetylglutamate kinase | ATP + N-acetyl-L-glutamate → ADP + N-acetyl-L-gamma-glutamyl phosphate | mitochondrion | 1.2.1.38, 2.7.2.8 | RHTO_01392 | -
N-acetyl-g-glutamyl-phosphate reductase | H+ + N-acetyl-L-gamma-glutamyl phosphate + NADPH → 2-acetamido-5-oxopentanoate + NADP(+) + phosphate | mitochondrion | 1.2.1.38, 2.7.2.8 | RHTO_01392 | -
aldehyde dehydrogenase (indole-3-acetaldehyde, NADP) | H2O + indol-3-ylacetaldehyde + NADP(+) → 2 H+ + indole-3-acetate + NADPH | mitochondrion | 1.2.1.5 | RHTO_02062 or RHTO_04310 or RHTO_04425 or RHTO_05838 | -
isocitrate dehydrogenase | isocitrate + NADP(+) → 2-oxoglutarate + carbon dioxide + NADPH | mitochondrion | 1.1.1.42 | RHTO_04315 | -
oxoglutarate dehydrogenase (lipoamide) | 2-oxoglutarate + H+ + lipoamide → carbon dioxide + S(8)-succinyldihydrolipoamide | mitochondrion | 1.2.4.2, 1.8.1.4, 2.3.1.61 | RHTO_02312 and RHTO_07893 and RHTO_07860 | -
oxoglutarate dehydrogenase (dihydrolipoamide S-succinyltransferase) | coenzyme A + S(8)-succinyldihydrolipoamide → dihydrolipoamide + succinyl-CoA | mitochondrion | 1.2.4.2, 1.8.1.4, 2.3.1.61 | RHTO_02312 and RHTO_07893 and RHTO_07860 | -
glycine-cleavage complex (lipoamide) | dihydrolipoamide + NAD → H+ + lipoamide + NADH | mitochondrion | 1.2.4.2, 1.4.4.2, 1.8.1.4, 2.1.2.10, 2.3.1.61 | (RHTO_02312 and RHTO_07893 and RHTO_04225) or (RHTO_02312 and RHTO_07893 and RHTO_07860) or (RHTO_02808 and RHTO_01709 and RHTO_07893 and RHTO_06925) or RHTO_07860 | -
glycine-cleavage complex (lipoamide) | H+ + L-glycine + lipoamide → carbon dioxide + S(8)-aminomethyldihydrolipoamide | mitochondrion | 1.4.4.2, 1.8.1.4, 2.1.2.10 | RHTO_02808 and RHTO_01709 and RHTO_07893 and RHTO_06925 | -
glycine-cleavage system (lipoamide) | S(8)-aminomethyldihydrolipoamide + THF → 5,10-methylenetetrahydrofolate + ammonium + dihydrolipoamide | mitochondrion | 1.4.4.2, 1.8.1.4, 2.1.2.10 | RHTO_02808 and RHTO_01709 and RHTO_07893 and RHTO_06925 | -
succinate-CoA ligase (ADP-forming) | ADP + phosphate + succinyl-CoA → ATP + coenzyme A + succinate | mitochondrion | 6.2.1.5 | RHTO_05264 and RHTO_01205 | -
succinate dehydrogenase (ubiquinone-6) | succinate + ubiquinone-6 → fumarate + ubiquinol-6 | mitochondrion | 1.3.5.1 | RHTO_00723 and RHTO_05714 and RHTO_00534 and RHTO_06068 | -
fumarase | fumarate + H2O → (S)-malate | mitochondrion | 4.2.1.2 | RHTO_05746 | -
malate dehydrogenase | (S)-malate + NAD → H+ + NADH + oxaloacetate | mitochondrion | 1.1.1.37 | RHTO_04363 | -
2-methylcitrate synthase | H2O + oxaloacetate + propionyl-CoA → 2-methylcitrate + coenzyme A + H+ | mitochondrion | 2.3.3.1 | RHTO_06409 | -
valine transaminase, mitochondiral | 2-oxoglutarate + L-valine → 3-methyl-2-oxobutanoate + L-glutamate | mitochondrion | 2.6.1.42 | RHTO_08045 | -
ornithine transacetylase | L-glutamate + N(2)-acetyl-L-ornithine → N-acetyl-L-glutamate + ornithine | mitochondrion | 2.3.1.1, 2.3.1.35 | RHTO_05134 | -
homocitrate synthase | 2-oxoglutarate + acetyl-CoA + H2O → coenzyme A + H+ + homocitrate | mitochondrion | 2.3.3.14 | RHTO_06979 | -
2-methylcitrate dehydratase | homocitrate → but-1-ene-1,2,4-tricarboxylic acid + H2O | mitochondrion | 4.2.1.36 | RHTO_05318 | -
homoacontinate hydratase | but-1-ene-1,2,4-tricarboxylic acid + H2O → homoisocitrate | mitochondrion | 4.2.1.36 | RHTO_00539 or RHTO_05318 or RHTO_08030 | -
homoisocitrate dehydrogenase | homoisocitrate + NAD → 2-oxoadipic acid + carbon dioxide + H+ + NADH | mitochondrion | 1.1.1.87 | RHTO_06717 | -
acetyl-CoA C-acyltransferase (palmitoyl-CoA) | 3-oxooctadecanoyl-CoA + coenzyme A → acetyl-CoA + palmitoyl-CoA | peroxisome | 2.3.1.16 | RHTO_00300 or RHTO_02848 or RHTO_07118 | -
citrate synthase, peroxisomal | acetyl-CoA + H2O + oxaloacetate → citrate + coenzyme A + H+ | peroxisome | 2.3.3.16 | RHTO_07345 | -
acetyl-CoA C-acyltransferase (tetracosanoyl-CoA) | 3-oxohexacosanoyl-CoA + coenzyme A → acetyl-CoA + tetracosanoyl-CoA | peroxisome | 2.3.1.16 | RHTO_00300 or RHTO_02848 or RHTO_07118 | -
acetyl-CoA C-acyltransferase (myristoyl-CoA) | 3-oxopalmitoyl-CoA + coenzyme A → acetyl-CoA + myristoyl-CoA | peroxisome | 2.3.1.16 | RHTO_00300 or RHTO_02848 or RHTO_07118 | -
acetyl-CoA C-acyltransferase (lauroyl-CoA) | 3-oxotetradecanoyl-CoA + coenzyme A → acetyl-CoA + lauroyl-CoA | peroxisome | 2.3.1.16 | RHTO_00300 or RHTO_02848 or RHTO_07118 | -
acetyl-CoA C-acyltransferase (octanoyl-CoA) | 3-oxodecanoyl-CoA + coenzyme A → acetyl-CoA + octanoyl-CoA | peroxisome | 2.3.1.16 | RHTO_00300 or RHTO_02848 or RHTO_07118 | -
acetyl-CoA C-acyltransferase (decanoyl-CoA) | 3-oxolauroyl-CoA + coenzyme A → acetyl-CoA + decanoyl-CoA | peroxisome | 2.3.1.16 | RHTO_00300 or RHTO_02848 or RHTO_07118 | -
acetyl-CoA synthetase nuclear | acetate + ATP + coenzyme A → acetyl-CoA + AMP + diphosphate | nucleus | 6.2.1.1 | RHTO_08027 | -
homocitrate synthase | 2-oxoglutarate + acetyl-CoA + H2O → coenzyme A + H+ + homocitrate | nucleus | 2.3.3.14 | RHTO_06979 | -
adenosine monophosphate deaminase | AMP + H+ + H2O → ammonium + IMP | cytoplasm | 3.5.4.6 | RHTO_00810 | -
adenylate kinase | AMP + ATP → 2 ADP | cytoplasm | 2.7.4.3 | RHTO_03117 or RHTO_04701 | -
adenylate kinase | AMP + ATP → 2 ADP | mitochondrion | 2.7.4.10 | RHTO_02749 | -
adenylate kinase (GTP) | AMP + GTP → ADP + GDP | mitochondrion | 2.7.4.10 | RHTO_02749 | -
adenylosuccinate lyase | adenylo-succinate → AMP + fumarate | cytoplasm | 4.3.2.2 | RHTO_00111 | -
fumarase, cytoplasmic | fumarate + H2O → (S)-malate | cytoplasm | 4.2.1.2 | RHTO_05746 | -
malate dehydrogenase, cytoplasmic | (S)-malate + NAD → H+ + NADH + oxaloacetate | cytoplasm | 1.1.1.37 | RHTO_03745 | -
mitochondrial alcohol dehydrogenase | acetaldehyde + H+ + NADH → ethanol + NAD | mitochondrion | 1.1.1.1 | RHTO_03062 or RHTO_03098 or RHTO_04708 | -
aldehyde dehydrogenase (2-methylbutanol, NAD) | 2-methylbutanal + H+ + NADH → 2-methylbutanol + NAD | mitochondrion | 1.1.1.1 | RHTO_03062 or RHTO_03098 or RHTO_04708 | -
aldehyde dehydrogenase (2-phenylethanol, NAD) | H+ + NADH + phenylacetaldehyde → 2-phenylethanol + NAD | cytoplasm | 1.1.1.-, 1.1.1.1, 1.1.1.284 | RHTO_03062 or RHTO_03098 or RHTO_03559 | -
aldehyde dehydrogenase (2-phenylethanol, NAD) | H+ + NADH + phenylacetaldehyde → 2-phenylethanol + NAD | mitochondrion | 1.1.1.1 | RHTO_03062 or RHTO_03098 or RHTO_04708 | -
aldehyde dehydrogenase (2-phenylethanol, NADP) | H+ + NADPH + phenylacetaldehyde → 2-phenylethanol + NADP(+) | cytoplasm | 1.1.1.2 | RHTO_01922 or RHTO_01930 or RHTO_07249 or RHTO_07889 | -
aldehyde dehydrogenase (acetylaldehyde, NAD) | acetaldehyde + H2O + NAD → acetate + 2 H+ + NADH | mitochondrion | 1.2.1.5 | RHTO_02062 or RHTO_04310 or RHTO_04425 or RHTO_05838 | -
aldehyde dehydrogenase (indole-3-acetaldehyde, NAD) | H2O + indol-3-ylacetaldehyde + NAD → 2 H+ + indole-3-acetate + NADH | mitochondrion | 1.2.1.5 | RHTO_02062 or RHTO_04310 or RHTO_04425 or RHTO_05838 | -
aldehyde dehydrogenase (isoamyl alcohol, NAD) | 3-methylbutanal + H+ + NADH → isoamylol + NAD | mitochondrion | 1.1.1.1 | RHTO_03062 or RHTO_03098 or RHTO_04708 | -
aldehyde dehydrogenase (isobutyl alcohol, NAD) | H+ + isobutyraldehyde + NADH → isobutanol + NAD | mitochondrion | 1.1.1.1 | RHTO_03062 or RHTO_03098 or RHTO_04708 | -
aldehyde dehydrogenase (tryptophol, NAD) | H+ + indol-3-ylacetaldehyde + NADH → NAD + tryptophol | mitochondrion | 1.1.1.1 | RHTO_03062 or RHTO_03098 or RHTO_04708 | -
Aminobutyraldehyde dehydrogenase | 4-aminobutanal + H2O + NAD → gamma-aminobutyrate + 2 H+ + NADH | mitochondrion | 1.2.1.5 | RHTO_02062 or RHTO_04310 or RHTO_04425 or RHTO_05838 | -
aspartate kinase | ATP + L-aspartate → 4-phospho-L-aspartate + ADP | cytoplasm | 2.7.2.4 | RHTO_08097 | -
aspartate-semialdehyde dehydrogenase | 4-phospho-L-aspartate + H+ + NADPH → L-aspartate 4-semialdehyde + NADP(+) + phosphate | cytoplasm | 1.2.1.11 | RHTO_06811 | -
homoserine dehydrogenase (NADH) | H+ + L-aspartate 4-semialdehyde + NADH → L-homoserine + NAD | cytoplasm | 1.1.1.3 | RHTO_05802 | -
homoserine dehydrogenase (NADP) | H+ + L-aspartate 4-semialdehyde + NADPH → L-homoserine + NADP(+) | cytoplasm | 1.1.1.3 | RHTO_05802 | -
C-s24 sterol reductase | ergosta-5,7,22,24(28)-tetraen-3beta-ol + H+ + NADPH → ergosterol + NADP(+) | endoplasmic reticulum | 1.3.1.71 | RHTO_07628 | -
catalase | 2 hydrogen peroxide → 2 H2O + oxygen | cytoplasm | 1.11.1.6 | RHTO_01370 | -
catalase | 2 hydrogen peroxide → 2 H2O + oxygen | peroxisome | 1.11.1.6 | RHTO_01370 or RHTO_02929 | -
citrate to cis-aconitate(3-), cytoplasmic | citrate → cis-aconitate + H2O | cytoplasm | 4.2.1.3 | RHTO_00539 or RHTO_08030 | -
cis-aconitate(3-) to isocitrate | cis-aconitate + H2O → isocitrate | cytoplasm | 4.2.1.3 | RHTO_00539 or RHTO_08030 | -
cysteine synthase | hydrogen sulfide + O-acetyl-L-serine → acetate + H+ + L-cysteine | cytoplasm | 2.5.1.47, 2.5.1.49 | RHTO_02616 | -
D-fructose 1-phosphate D-glyceraldehyde-3-phosphate-lyase | D-fructose 1-phosphate → D-glyceraldehyde + dihydroxyacetone phosphate | cytoplasm | 4.1.2.13 | RHTO_03043 | -
formaldehyde dehydrogenase | formaldehyde + glutathione + NAD → H+ + NADH + S-formylglutathione | cytoplasm | 1.1.1.-, 1.1.1.1, 1.1.1.284 | RHTO_03559 | -
glycine hydroxymethyltransferase | L-serine + THF → 5,10-methylenetetrahydrofolate + H2O + L-glycine | mitochondrion | 2.1.2.1 | RHTO_04131 | -
glycine cleavage system | L-glycine + NAD + THF → 5,10-methylenetetrahydrofolate + ammonium + carbon dioxide + NADH | mitochondrion | 1.4.4.2, 1.8.1.4, 2.1.2.10 | RHTO_02808 and RHTO_01709 and RHTO_07893 and RHTO_06925 | -
glycine-cleavage complex (lipoylprotein) | H+ + L-glycine + lipoylprotein → carbon dioxide + S(8)-aminomethyldihydrolipoylprotein | mitochondrion | 1.4.4.2, 1.8.1.4, 2.1.2.10 | RHTO_02808 and RHTO_01709 and RHTO_07893 and RHTO_06925 | -
glycine-cleavage complex (lipoylprotein) | S(8)-aminomethyldihydrolipoylprotein + THF → 5,10-methylenetetrahydrofolate + ammonium + dihydrolipoylprotein | mitochondrion | 1.4.4.2, 1.8.1.4, 2.1.2.10 | RHTO_02808 and RHTO_01709 and RHTO_07893 and RHTO_06925 | -
glycine-cleavage complex (lipoylprotein) | dihydrolipoylprotein + NAD → H+ + lipoylprotein + NADH | mitochondrion | 1.4.4.2, 1.8.1.4, 2.1.2.10 | RHTO_02808 and RHTO_01709 and RHTO_07893 and RHTO_06925 | -
hexokinase (D-fructose:ATP) | ATP + D-fructose → ADP + D-fructose 6-phosphate + H+ | cytoplasm | 2.7.1.1 | RHTO_06072 or RHTO_06870 | -
hexokinase (D-glucose:ATP) | ATP + D-glucose → ADP + D-glucose 6-phosphate + H+ | cytoplasm | 2.7.1.1, 2.7.1.2 | RHTO_06072 or RHTO_06870 | -
glucose-6-phosphate isomerase | D-glucose 6-phosphate → D-fructose 6-phosphate | cytoplasm | 5.3.1.9 | RHTO_04058 | -
myo-inositol-1-phosphate synthase | D-glucose 6-phosphate → 1D-myo-inositol 1-phosphate | cytoplasm | 5.5.1.4 | RHTO_06468 | -
phosphoglucomutase | D-glucose 6-phosphate → D-glucose 1-phosphate | cytoplasm | 5.4.2.2 | RHTO_07820 | -
UTP-glucose-1-phosphate uridylyltransferase | D-glucose 1-phosphate + H+ + UTP → diphosphate + UDP-D-glucose | cytoplasm | 2.7.7.9 | RHTO_06551 | -
UDPglucose 4-epimerase | UDP-D-glucose → UDP-D-galactose | cytoplasm | 5.1.3.2, 5.1.3.3 | RHTO_00391 | -
hexokinase (D-mannose:ATP) | ATP + D-mannose → ADP + D-mannose 6-phosphate + H+ | cytoplasm | 2.7.1.1 | RHTO_06072 or RHTO_06870 | -
mannose-6-phosphate isomerase | D-mannose 6-phosphate → D-fructose 6-phosphate | cytoplasm | 5.3.1.8 | RHTO_04622 | -
isocitrate dehydrogenase (NADP+), peroxisomal | isocitrate + NADP(+) → 2-oxoglutarate + carbon dioxide + NADPH | peroxisome | 1.1.1.42 | RHTO_04315 | -
aspartate transaminase | 2-oxoglutarate + L-aspartate → L-glutamate + oxaloacetate | peroxisome | 2.6.1.1 | RHTO_00425 | -
tyrosine transaminase | 3-(4-hydroxyphenyl)pyruvate + L-glutamate → 2-oxoglutarate + L-tyrosine | peroxisome | 2.6.1.1 | RHTO_00425 | -
L-erythro-4-hydroxyglutamate:2-oxoglutarate aminotransferase | 2-oxoglutarate + erythro-4-hydroxy-L-glutamic acid → 4-hydroxy-2-oxoglutarate + L-glutamate | peroxisome | 2.6.1.1 | RHTO_00425 | -
itaconate-CoA ligase (ADP-forming) | ATP + coenzyme A + itaconate → ADP + itaconyl-CoA + phosphate | mitochondrion | 6.2.1.5 | RHTO_05264 and RHTO_01205 | -
L-allo-threonine aldolase | L-allothreonine → acetaldehyde + L-glycine | cytoplasm | 4.1.2.48 | RHTO_04175 or RHTO_05159 | -
L-hydroxyproline reductase (NADP) | 1-pyrroline-3-hydroxy-5-carboxylic acid + 2 H+ + NADPH → L-proline + NADP(+) | cytoplasm | 1.5.1.2 | RHTO_04419 | -
L-threonine deaminase | L-threonine → 2-oxobutanoate + ammonium | cytoplasm | 4.3.1.17, 4.3.1.19 | RHTO_04169 | -
L-threonine deaminase | L-threonine → 2-oxobutanoate + ammonium | mitochondrion | 4.3.1.19 | RHTO_06004 | -
2-aceto-2-hydroxybutanoate synthase | 2-oxobutanoate + H+ + pyruvate → (S)-2-acetyl-2-hydroxybutanoate + carbon dioxide | mitochondrion | 2.2.1.6 | (RHTO_03988 and RHTO_03298) or RHTO_03298 | -
ketol-acid reductoisomerase (2-aceto-2-hydroxybutanoate) | (S)-2-acetyl-2-hydroxybutanoate + H+ + NADPH → (2R,3R)-2,3-dihydroxy-3-methylpentanoate + NADP(+) | mitochondrion | 1.1.1.86 | RHTO_04566 | -
dihydroxy-acid dehydratase (2,3-dihydroxy-3-methylpentanoate) | (2R,3R)-2,3-dihydroxy-3-methylpentanoate → (S)-3-methyl-2-oxopentanoate + H2O | mitochondrion | 4.2.1.9 | RHTO_06694 or RHTO_08062 | -
lanosterol synthase | (S)-2,3-epoxysqualene → lanosterol | cytoplasm | 5.4.99.7 | RHTO_04192 | -
cytochrome P450 lanosterol 14-alpha-demethylase (NADP) | 2 H+ + lanosterol + 3 NADPH + 3 oxygen → 4,4-dimethyl-5alpha-cholesta-8,14,24-trien-3beta-ol + formate + 4 H2O + 3 NADP(+) | cytoplasm | 1.14.13.70, 1.6.2.4 | RHTO_03865 and RHTO_06309 | -
C-14 sterol reductase | 4,4-dimethyl-5alpha-cholesta-8,14,24-trien-3beta-ol + H+ + NADPH → 14-demethyllanosterol + NADP(+) | cytoplasm | 1.3.1.70 | RHTO_02033 | -
C-4 sterol methyl oxidase (4,4-dimethylzymosterol) | 14-demethyllanosterol + 3 H+ + 3 NADPH + 3 oxygen → 4beta-methylzymosterol-4alpha-carboxylic acid + 4 H2O + 3 NADP(+) | cytoplasm | 1.14.13.72 | RHTO_02642 | -
C-3 sterol dehydrogenase (4-methylzymosterol) | 4beta-methylzymosterol-4alpha-carboxylic acid + NAD → 3-dehydro-4-methylzymosterol + carbon dioxide + H+ + NADH | cytoplasm | 1.1.1.170 | RHTO_05176 | -
C-3 sterol keto reductase (4-methylzymosterol) | 3-dehydro-4-methylzymosterol + H+ + NADPH → 4alpha-methylzymosterol + NADP(+) | cytoplasm | 1.1.1.270 | RHTO_07171 | -
C-4 methyl sterol oxidase | 4alpha-methylzymosterol + H+ + NADPH + oxygen → H2O + NADP(+) + zymosterol intermediate 1a | cytoplasm | 1.14.13.72 | RHTO_02642 | -
C-4 methyl sterol oxidase | H+ + NADPH + oxygen + zymosterol intermediate 1a → 2 H2O + NADP(+) + zymosterol intermediate 1b | cytoplasm | 1.14.13.72 | RHTO_02642 | -
C-4 methyl sterol oxidase | H+ + NADPH + oxygen + zymosterol intermediate 1b → H2O + NADP(+) + zymosterol intermediate 1c | cytoplasm | 1.14.13.72 | RHTO_02642 | -
malate dehydrogenase, peroxisomal | (S)-malate + NAD → H+ + NADH + oxaloacetate | peroxisome | 1.1.1.37 | RHTO_03745 | -
nucleoside diphosphate kinase | ATP + dADP → ADP + dATP | cytoplasm | 2.7.4.6 | RHTO_03292 | -
nucleoside diphosphate kinase | ATP + dCDP → ADP + dCTP | cytoplasm | 2.7.4.6 | RHTO_03292 | -
nucleoside diphosphate kinase | ATP + dGDP → ADP + dGTP | cytoplasm | 2.7.4.6 | RHTO_03292 | -
nucleoside diphosphate kinase | ATP + dTDP → ADP + dTTP | cytoplasm | 2.7.4.6 | RHTO_03292 | -
nucleoside diphosphate kinase | ATP + GDP → ADP + GTP | cytoplasm | 2.7.4.6 | RHTO_03292 | -
nucleoside diphosphate kinase | ATP + IDP → ADP + ITP | cytoplasm | 2.7.4.6 | RHTO_03292 | -
nucleoside diphosphate kinase | ATP + dIDP → ADP + dITP | cytoplasm | 2.7.4.6 | RHTO_03292 | -
nucleoside diphosphate kinase | ATP + dUDP → ADP + dUTP | cytoplasm | 2.7.4.6 | RHTO_03292 | -
nucleoside-diphosphate kinase (ATP:UDP) | ATP + UDP → ADP + UTP | cytoplasm | 2.7.4.6 | RHTO_03292 | -
UDP-N-acetylglucosamine diphosphorylase | H+ + N-acetyl-alpha-D-glucosamine 1-phosphate + UTP → diphosphate + UDP-N-acetyl-alpha-D-glucosamine | cytoplasm | 2.7.7.23 | RHTO_00287 | -
phosphoacetylglucosamine mutase | N-acetyl-D-glucosamine 6-phosphate → N-acetyl-alpha-D-glucosamine 1-phosphate | cytoplasm | 5.4.2.3 | RHTO_01639 | -
phosphoglucosamine mutase | alpha-D-glucosamine 1-phosphate → alpha-D-glucosamine 6-phosphate | cytoplasm | 5.4.2.3 | RHTO_01639 | -
phosphomannomutase | D-mannose 1-phosphate → D-mannose 6-phosphate | cytoplasm | 5.4.2.8 | RHTO_04193 | -
phosphopentomutase | alpha-D-ribose 1-phosphate(2-) → ribose-5-phosphate | cytoplasm | 5.4.2.2, 5.4.2.7 | RHTO_01766 or RHTO_07820 | -
phosphoribosyl amino imidazolesuccinocarbozamide synthetase | ATP + L-aspartate + phosphoribosyl-carboxy-aminoimidazole → 5'-phosphoribosyl-4-(N-succinocarboxamide)-5-aminoimidazole + ADP + H+ + phosphate | cytoplasm | 6.3.2.6 | RHTO_04173 | -
adenylosuccinate lyase (AICAR) | 5'-phosphoribosyl-4-(N-succinocarboxamide)-5-aminoimidazole → AICAR + fumarate | cytoplasm | 4.3.2.2 | RHTO_00111 | -
phosphoribosylaminoimidazolecarboxamide formyltransferase | 10-formyl-THF + AICAR → phosphoribosyl-formamido-carboxamide + THF | cytoplasm | 2.1.2.3, 3.5.4.10 | RHTO_04819 | -
inosine monophosphate cyclohydrolase | phosphoribosyl-formamido-carboxamide → H2O + IMP | cytoplasm | 2.1.2.3, 3.5.4.10 | RHTO_04819 | -
pyrroline-5-carboxylate reductase | 1-pyrroline-5-carboxylate + 2 H+ + NADPH → L-proline + NADP(+) | cytoplasm | 1.5.1.2 | RHTO_04419 | -
pyruvate dehydrogenase | coenzyme A + NAD + pyruvate → acetyl-CoA + carbon dioxide + NADH | mitochondrion | 1.2.4.1, 1.8.1.4, 2.3.1.12 | RHTO_07250 and RHTO_01852 and RHTO_07893 and RHTO_01754 and RHTO_03543 | -
squalene epoxidase (NAD) | H+ + NADH + oxygen + squalene → (S)-2,3-epoxysqualene + H2O + NAD | endoplasmic reticulum | 1.14.14.17 | RHTO_01745 | -
squalene epoxidase (NADP) | H+ + NADPH + oxygen + squalene → (S)-2,3-epoxysqualene + H2O + NADP(+) | endoplasmic reticulum | 1.14.14.17 | RHTO_01745 | -
sulfate adenylyltransferase | ATP + H+ + sulphate → 5'-adenylyl sulfate + diphosphate | cytoplasm | 2.7.7.4 | RHTO_04408 | -
tetrahydrofolate aminomethyltransferase | 5,10-methenyl-THF + H2O → 5-formyltetrahydrofolic acid + H+ | mitochondrion | 1.4.4.2, 1.8.1.4, 2.1.2.10 | RHTO_02808 and RHTO_01709 and RHTO_07893 and RHTO_06925 | -
threonine aldolase | L-threonine → acetaldehyde + L-glycine | cytoplasm | 4.1.2.48 | RHTO_04175 or RHTO_05159 | -
acetyl-CoA C-acyltransferase (acetyl-CoA) | coenzyme A + acetoacetyl-CoA → 2 acetyl-CoA | peroxisome | 2.3.1.16 | RHTO_00300 or RHTO_02848 or RHTO_07118 | -
acetyl-CoA C-acyltransferase (butanoyl-CoA) | coenzyme A + 3-oxohexanoyl-CoA → acetyl-CoA + butanoyl-CoA | peroxisome | 2.3.1.16 | RHTO_00300 or RHTO_02848 or RHTO_07118 | -
acetyl-CoA C-acyltransferase (hexanoyl-CoA) | coenzyme A + 3-oxooctanoyl-CoA → acetyl-CoA + hexanoyl-CoA | peroxisome | 2.3.1.16 | RHTO_00300 or RHTO_02848 or RHTO_07118 | -
acetyl-CoA C-acyltransferase (stearoyl-CoA) | coenzyme A + 3-oxoicosanoyl-CoA → acetyl-CoA + stearoyl-CoA | peroxisome | 2.3.1.16 | RHTO_00300 or RHTO_02848 or RHTO_07118 | -
acetyl-CoA C-acyltransferase (icosanoyl-CoA) | coenzyme A + 3-oxodocosanoyl-CoA → acetyl-CoA + icosanoyl-CoA | peroxisome | 2.3.1.16 | RHTO_00300 or RHTO_02848 or RHTO_07118 | -
acetyl-CoA C-acyltransferase (docosanoyl-CoA) | coenzyme A + 3-oxotetracosanoyl-CoA → acetyl-CoA + docosanoyl-CoA | peroxisome | 2.3.1.16 | RHTO_00300 or RHTO_02848 or RHTO_07118 | -
acetyl-CoA C-acyltransferase (cis-tetradec-7-enoyl-CoA) | coenzyme A + 3-oxo-cis-hexadec-9-enoyl-CoA → acetyl-CoA + cis-tetradec-7-enoyl-CoA | peroxisome | 2.3.1.16 | RHTO_00300 or RHTO_02848 or RHTO_07118 | -
acetyl-CoA C-acyltransferase (cis-dodec-5-enoyl-CoA) | coenzyme A + 3-oxo-cis-tetradec-7-enoyl-CoA → acetyl-CoA + cis-dodec-5-enoyl-CoA | peroxisome | 2.3.1.16 | RHTO_00300 or RHTO_02848 or RHTO_07118 | -
acetyl-CoA C-acyltransferase (cis-dec-3-enoyl-CoA) | coenzyme A + 3-oxo-cis-dodec-5-enoyl-CoA → acetyl-CoA + cis-dec-3-enoyl-CoA | peroxisome | 2.3.1.16 | RHTO_00300 or RHTO_02848 or RHTO_07118 | -
acetyl-CoA C-acyltransferase (cis-hexadec-7-enoyl-CoA) | coenzyme A + 3-oxo-cis-octadec-9-enoyl-CoA → acetyl-CoA + cis-hexadec-7-enoyl-CoA | peroxisome | 2.3.1.16 | RHTO_00300 or RHTO_02848 or RHTO_07118 | -
acetyl-CoA C-acyltransferase (cis-tetradec-5-enoyl-CoA) | coenzyme A + 3-oxo-cis-hexadec-7-enoyl-CoA → acetyl-CoA + cis-tetradec-5-enoyl-CoA | peroxisome | 2.3.1.16 | RHTO_00300 or RHTO_02848 or RHTO_07118 | -
acetyl-CoA C-acyltransferase (cis-dodec-3-enoyl-CoA) | coenzyme A + 3-oxo-cis-tetradec-5-enoyl-CoA → acetyl-CoA + cis-dodec-3-enoyl-CoA | peroxisome | 2.3.1.16 | RHTO_00300 or RHTO_02848 or RHTO_07118 | -
arginase | H2O + L-arginine → ornithine + urea | cytoplasm | 3.5.3.1 | RHTO_05160 | -
ornithine carbamoyltransferase | carbamoyl phosphate + ornithine → H+ + L-citrulline + phosphate | cytoplasm | 2.1.3.3 | RHTO_06326 | -
argininosuccinate synthase | ATP + L-aspartate + L-citrulline → (N(omega)-L-arginino)succinic acid + AMP + diphosphate + H+ | cytoplasm | 6.3.4.5 | RHTO_05147 | -
argininosuccinate lyase | (N(omega)-L-arginino)succinic acid → fumarate + L-arginine | cytoplasm | 4.3.2.1 | RHTO_00558 | -
ornithine decarboxylase | H+ + ornithine → carbon dioxide + putrescine | cytoplasm | 4.1.1.17 | RHTO_05034 | -

Subsystem: Biosynthesis of antibiotics